Teichoic acid biosynthesis - Burkholderia sp. HB1
KEGG pathway buq00552
Organism: Burkholderia sp. HB1 (Prokaryotes > Bacteria > Betaproteobacteria > Burkholderia)
Derived from the reference map by orthology, which does not show that the pathway is active here.
Class: Metabolism > Glycan biosynthesis and metabolism

Teichoic acids (TAs) are a class of cell surface glycopolymers found in the cell wall of Gram-positive bacteria. They are anionic polymers consisting of glycerol phosphate (GroP) or ribitol phosphate (RboP) repeat units linked by phosphodiester bonds. There are two types of teichoic acids: wall teichoic acid (WTA), which is attached to peptidoglycan by a disaccharide linkage unit, and lipoteichoic acid (LTA), which is attached to the plasma membrane by the Glc-DAG anchor. The repat units of both WTA and LTA may further be modified by glycosyl residues and/or D-alanine esters, generating structural variations.

## Reactions
  di-trans,poly-cis-Undecaprenyl diphosphate => di-trans,poly-cis-Undecaprenyl phosphate. di-trans,poly-cis-Undecaprenyl diphosphate + H2O <=> di-trans,poly-cis-Undecaprenyl phosphate + Orthophosphate (R05627, EC 3.6.1.27). Catalysed by undecaprenyl-diphosphatase: AC233_12710, AC233_14065, AC233_31725.
